Pathway: Metabolic pathways - Haemophilus influenzae PittEE (nontypeable) (part 3 of 5)
KEGG pathway hip01100
Organism: Haemophilus influenzae PittEE (nontypeable) (Prokaryotes > Bacteria > other Gammaproteobacteria > Haemophilus)
Genes are placed on KEGG's reference pathway by orthology. The organism may not use every step.

Lysine biosynthesis, succinyl-DAP pathway, aspartate => lysine (module M00016, partly present)
(4) (2S,4S)-4-Hydroxy-2,3,4,5-tetrahydrodipicolinate <=> 2,3,4,5-Tetrahydrodipicolinate. 2,3,4,5-Tetrahydrodipicolinate + NAD+ + H2O <=> (2S,4S)-4-Hydroxy-2,3,4,5-tetrahydrodipicolinate + NADH + H+ (R04198, EC 1.17.1.8). Catalysed by 4-hydroxy-tetrahydrodipicolinate reductase: CGSHiEE_05135. Alternatively: 2,3,4,5-Tetrahydrodipicolinate + NADP+ + H2O <=> (2S,4S)-4-Hydroxy-2,3,4,5-tetrahydrodipicolinate + NADPH + H+ (R04199, EC 1.17.1.8). Catalysed by 4-hydroxy-tetrahydrodipicolinate reductase: CGSHiEE_05135.
(5) 2,3,4,5-Tetrahydrodipicolinate <=> N-Succinyl-2-L-amino-6-oxoheptanedioate. Succinyl-CoA + 2,3,4,5-Tetrahydrodipicolinate + H2O <=> CoA + N-Succinyl-2-L-amino-6-oxoheptanedioate (R04365, EC 2.3.1.117). Catalysed by 2,3,4,5-tetrahydropyridine-2,6-dicarboxylate N-succinyltransferase: CGSHiEE_05835.
(6) N-Succinyl-2-L-amino-6-oxoheptanedioate <=> N-Succinyl-LL-2,6-diaminoheptanedioate. Reaction R04475. No gene is listed for this step.
(7) N-Succinyl-LL-2,6-diaminoheptanedioate <=> LL-2,6-Diaminoheptanedioate. N-Succinyl-LL-2,6-diaminoheptanedioate + H2O <=> Succinate + LL-2,6-Diaminoheptanedioate (R02734, EC 3.5.1.18). Catalysed by succinyl-diaminopimelate desuccinylase: CGSHiEE_02785.
(8) LL-2,6-Diaminoheptanedioate <=> meso-2,6-Diaminoheptanedioate (R02735, EC 5.1.1.7). Catalysed by diaminopimelate epimerase: dapF (CGSHiEE_08355).
(9) meso-2,6-Diaminoheptanedioate <=> L-Lysine. meso-2,6-Diaminoheptanedioate <=> L-Lysine + CO2 (R00451, EC 4.1.1.20). Catalysed by diaminopimelate decarboxylase: CGSHiEE_08490.

Riboflavin biosynthesis, plants and bacteria, GTP => riboflavin/FMN/FAD (module M00125, partly present)
(1) GTP <=> 2,5-Diamino-6-(5-phospho-D-ribosylamino)pyrimidin-4(3H)-one. GTP + 4 H2O <=> Formate + 2,5-Diamino-6-(5-phospho-D-ribosylamino)pyrimidin-4(3H)-one + 2 Orthophosphate (R00425, EC 3.5.4.25). Catalysed by GTP cyclohydrolase II: CGSHiEE_02170.
(2) 2,5-Diamino-6-(5-phospho-D-ribosylamino)pyrimidin-4(3H)-one <=> 5-Amino-6-(5'-phosphoribosylamino)uracil. 2,5-Diamino-6-(5-phospho-D-ribosylamino)pyrimidin-4(3H)-one + H2O <=> 5-Amino-6-(5'-phosphoribosylamino)uracil + Ammonia (R03459, EC 3.5.4.26). Catalysed by diaminohydroxyphosphoribosylaminopyrimidine deaminase / 5-amino-6-(5-phosphoribosylamino)uracil reductase: CGSHiEE_07245.
(3) 5-Amino-6-(5'-phosphoribosylamino)uracil <=> 5-Amino-6-(5'-phospho-D-ribitylamino)uracil. 5-Amino-6-(5'-phospho-D-ribitylamino)uracil + NADP+ <=> 5-Amino-6-(5'-phosphoribosylamino)uracil + NADPH + H+ (R03458, EC 1.1.1.193). Catalysed by diaminohydroxyphosphoribosylaminopyrimidine deaminase / 5-amino-6-(5-phosphoribosylamino)uracil reductase: CGSHiEE_07245.
(4) 5-Amino-6-(5'-phospho-D-ribitylamino)uracil <=> 5-Amino-6-(1-D-ribitylamino)uracil. Reaction R07280. No gene is listed for this step.
(5) New starting compound: D-Ribulose 5-phosphate <=> L-3,4-Dihydroxybutan-2-one 4-phosphate. D-Ribulose 5-phosphate <=> L-3,4-Dihydroxybutan-2-one 4-phosphate + Formate (R07281, EC 4.1.99.12). Catalysed by 3,4-dihydroxy 2-butanone 4-phosphate synthase: ribB (CGSHiEE_08270).
(6) 5-Amino-6-(1-D-ribitylamino)uracil + L-3,4-Dihydroxybutan-2-one 4-phosphate <=> 6,7-Dimethyl-8-(D-ribityl)lumazine. 5-Amino-6-(1-D-ribitylamino)uracil + L-3,4-Dihydroxybutan-2-one 4-phosphate <=> 6,7-Dimethyl-8-(D-ribityl)lumazine + 2 H2O + Orthophosphate (R04457, EC 2.5.1.78). Catalysed by 6,7-dimethyl-8-ribityllumazine synthase: ribH (CGSHiEE_05160).
(7) 6,7-Dimethyl-8-(D-ribityl)lumazine <=> Riboflavin. 2 6,7-Dimethyl-8-(D-ribityl)lumazine <=> Riboflavin + 5-Amino-6-(1-D-ribitylamino)uracil (R00066, EC 2.5.1.9). Catalysed by riboflavin synthase: CGSHiEE_05720.
(8) Riboflavin <=> FMN. ATP + Riboflavin <=> ADP + FMN (R00549, EC 2.7.1.26). Catalysed by riboflavin kinase / FMN adenylyltransferase: CGSHiEE_07145.
(9) FMN <=> FAD. ATP + FMN <=> Diphosphate + FAD (R00161, EC 2.7.7.2). Catalysed by riboflavin kinase / FMN adenylyltransferase: CGSHiEE_07145.

Histidine biosynthesis, PRPP => histidine (module M00026, partly present)
(1) 5-Phospho-alpha-D-ribose 1-diphosphate <=> 1-(5-Phospho-D-ribosyl)-ATP. 1-(5-Phospho-D-ribosyl)-ATP + Diphosphate <=> ATP + 5-Phospho-alpha-D-ribose 1-diphosphate (R01071, EC 2.4.2.17). Catalysed by ATP phosphoribosyltransferase: hisG (CGSHiEE_00650).
(2) 1-(5-Phospho-D-ribosyl)-ATP <=> Phosphoribosyl-AMP. Reaction R04035. No gene is listed for this step.
(3) Phosphoribosyl-AMP <=> 5-(5-Phospho-D-ribosylaminoformimino)-1-(5-phosphoribosyl)-imidazole-4-carboxamide. Reaction R04037. No gene is listed for this step.
(4) 5-(5-Phospho-D-ribosylaminoformimino)-1-(5-phosphoribosyl)-imidazole-4-carboxamide <=> N-(5'-Phospho-D-1'-ribulosylformimino)-5-amino-1-(5''-phospho-D-ribosyl)-4-imidazolecarboxamide (R04640, EC 5.3.1.16). Catalysed by phosphoribosylformimino-5-aminoimidazole carboxamide ribotide isomerase: CGSHiEE_00625.
(5) N-(5'-Phospho-D-1'-ribulosylformimino)-5-amino-1-(5''-phospho-D-ribosyl)-4-imidazolecarboxamide <=> D-erythro-1-(Imidazol-4-yl)glycerol 3-phosphate. N-(5'-Phospho-D-1'-ribulosylformimino)-5-amino-1-(5''-phospho-D-ribosyl)-4-imidazolecarboxamide + L-Glutamine <=> D-erythro-1-(Imidazol-4-yl)glycerol 3-phosphate + 1-(5'-Phosphoribosyl)-5-amino-4-imidazolecarboxamide + L-Glutamate (R04558, EC 4.3.2.10). Catalysed by imidazole glycerol-phosphate synthase subunit HisF: CGSHiEE_00620; imidazole glycerol-phosphate synthase subunit HisH: CGSHiEE_00630.
(6) D-erythro-1-(Imidazol-4-yl)glycerol 3-phosphate <=> 3-(Imidazol-4-yl)-2-oxopropyl phosphate. D-erythro-1-(Imidazol-4-yl)glycerol 3-phosphate <=> 3-(Imidazol-4-yl)-2-oxopropyl phosphate + H2O (R03457, EC 4.2.1.19). Catalysed by imidazoleglycerol-phosphate dehydratase / histidinol-phosphatase: CGSHiEE_00635.
(7) 3-(Imidazol-4-yl)-2-oxopropyl phosphate <=> L-Histidinol phosphate. L-Histidinol phosphate + 2-Oxoglutarate <=> 3-(Imidazol-4-yl)-2-oxopropyl phosphate + L-Glutamate (R03243, EC 2.6.1.9). Catalysed by histidinol-phosphate aminotransferase: CGSHiEE_00640.
(8) L-Histidinol phosphate <=> L-Histidinol. L-Histidinol phosphate + H2O <=> L-Histidinol + Orthophosphate (R03013, EC 3.1.3.15). Catalysed by imidazoleglycerol-phosphate dehydratase / histidinol-phosphatase: CGSHiEE_00635.
(9) L-Histidinol <=> L-Histidinal. L-Histidinol + NAD+ <=> L-Histidinal + NADH + H+ (R03012, EC 1.1.1.23). Catalysed by histidinol dehydrogenase: hisD (CGSHiEE_00645).
(10) L-Histidinal <=> L-Histidine. L-Histidinal + H2O + NAD+ <=> L-Histidine + NADH + H+ (R01163, EC 1.1.1.23). Catalysed by histidinol dehydrogenase: hisD.

Menaquinone biosynthesis, chorismate (+ polyprenyl-PP) => menaquinol (module M00116, partly present)
(1) Chorismate <=> Isochorismate (R01717, EC 5.4.4.2). Catalysed by menaquinone-specific isochorismate synthase: CGSHiEE_01635.
(2) Isochorismate <=> 2-Succinyl-5-enolpyruvyl-6-hydroxy-3-cyclohexene-1-carboxylate. Isochorismate + 2-Oxoglutarate <=> 2-Succinyl-5-enolpyruvyl-6-hydroxy-3-cyclohexene-1-carboxylate + CO2 (R08165, EC 2.2.1.9). Catalysed by 2-succinyl-5-enolpyruvyl-6-hydroxy-3-cyclohexene-1-carboxylate synthase: CGSHiEE_01640.
(3) 2-Succinyl-5-enolpyruvyl-6-hydroxy-3-cyclohexene-1-carboxylate <=> (1R,6R)-6-Hydroxy-2-succinylcyclohexa-2,4-diene-1-carboxylate. 2-Succinyl-5-enolpyruvyl-6-hydroxy-3-cyclohexene-1-carboxylate <=> (1R,6R)-6-Hydroxy-2-succinylcyclohexa-2,4-diene-1-carboxylate + Pyruvate (R08166, EC 4.2.99.20). Catalysed by 2-succinyl-6-hydroxy-2,4-cyclohexadiene-1-carboxylate synthase: CGSHiEE_01645.
(4) (1R,6R)-6-Hydroxy-2-succinylcyclohexa-2,4-diene-1-carboxylate <=> 2-Succinylbenzoate. 2-Succinylbenzoate + H2O <=> (1R,6R)-6-Hydroxy-2-succinylcyclohexa-2,4-diene-1-carboxylate (R04031, EC 4.2.1.113). Catalysed by o-succinylbenzoate synthase: CGSHiEE_07115.
(5) 2-Succinylbenzoate <=> 2-Succinylbenzoyl-CoA. ATP + 2-Succinylbenzoate + CoA <=> AMP + Diphosphate + 2-Succinylbenzoyl-CoA (R04030, EC 6.2.1.26). Catalysed by o-succinylbenzoate---CoA ligase: CGSHiEE_02280.
(6) 2-Succinylbenzoyl-CoA <=> 1,4-Dihydroxy-2-naphthoyl-CoA. 2-Succinylbenzoyl-CoA <=> 1,4-Dihydroxy-2-naphthoyl-CoA + H2O (R07263, EC 4.1.3.36). Catalysed by naphthoate synthase: CGSHiEE_07120.
(7) 1,4-Dihydroxy-2-naphthoyl-CoA <=> 1,4-Dihydroxy-2-naphthoate. 1,4-Dihydroxy-2-naphthoyl-CoA + H2O <=> 1,4-Dihydroxy-2-naphthoate + CoA (R07262, EC 3.1.2.28). Catalysed by 1,4-dihydroxy-2-naphthoyl-CoA hydrolase: CGSHiEE_06235.
(8) 1,4-Dihydroxy-2-naphthoate + all-trans-Polyprenyl diphosphate <=> Demethylmenaquinol. all-trans-Polyprenyl diphosphate + 1,4-Dihydroxy-2-naphthoate <=> Demethylmenaquinol + Diphosphate + CO2 (R10757, EC 2.5.1.74). Catalysed by 1,4-dihydroxy-2-naphthoate polyprenyltransferase: CGSHiEE_00445.
(9) Demethylmenaquinol <=> Menaquinol. Reaction R09736. No gene is listed for this step.

C5 isoprenoid biosynthesis, non-mevalonate pathway (module M00096, partly present)
(1) D-Glyceraldehyde 3-phosphate + Pyruvate <=> 1-Deoxy-D-xylulose 5-phosphate. Pyruvate + D-Glyceraldehyde 3-phosphate <=> 1-Deoxy-D-xylulose 5-phosphate + CO2 (R05636, EC 2.2.1.7). Catalysed by 1-deoxy-D-xylulose-5-phosphate synthase: CGSHiEE_04795.
(2) 1-Deoxy-D-xylulose 5-phosphate <=> 2-C-Methyl-D-erythritol 4-phosphate. 2-C-Methyl-D-erythritol 4-phosphate + NADP+ <=> 1-Deoxy-D-xylulose 5-phosphate + NADPH + H+ (R05688, EC 1.1.1.267). Catalysed by 1-deoxy-D-xylulose-5-phosphate reductoisomerase: CGSHiEE_08025.
(3) 2-C-Methyl-D-erythritol 4-phosphate <=> 4-(Cytidine 5'-diphospho)-2-C-methyl-D-erythritol. 2-C-Methyl-D-erythritol 4-phosphate + CTP <=> 4-(Cytidine 5'-diphospho)-2-C-methyl-D-erythritol + Diphosphate (R05633, EC 2.7.7.60). Catalysed by 2-C-methyl-D-erythritol 4-phosphate cytidylyltransferase: ispD (CGSHiEE_08815).
(4) 4-(Cytidine 5'-diphospho)-2-C-methyl-D-erythritol <=> 2-Phospho-4-(cytidine 5'-diphospho)-2-C-methyl-D-erythritol. 4-(Cytidine 5'-diphospho)-2-C-methyl-D-erythritol + ATP <=> 2-Phospho-4-(cytidine 5'-diphospho)-2-C-methyl-D-erythritol + ADP (R05634, EC 2.7.1.148). Catalysed by 4-diphosphocytidyl-2-C-methyl-D-erythritol kinase: CGSHiEE_05690.
(5) 2-Phospho-4-(cytidine 5'-diphospho)-2-C-methyl-D-erythritol <=> 2-C-Methyl-D-erythritol 2,4-cyclodiphosphate. 2-Phospho-4-(cytidine 5'-diphospho)-2-C-methyl-D-erythritol <=> 2-C-Methyl-D-erythritol 2,4-cyclodiphosphate + CMP (R05637, EC 4.6.1.12). Catalysed by 2-C-methyl-D-erythritol 2,4-cyclodiphosphate synthase: ispF (CGSHiEE_08820).
(6) 2-C-Methyl-D-erythritol 2,4-cyclodiphosphate <=> 1-Hydroxy-2-methyl-2-butenyl 4-diphosphate. 2-C-Methyl-D-erythritol 2,4-cyclodiphosphate + 2 Reduced ferredoxin <=> 1-Hydroxy-2-methyl-2-butenyl 4-diphosphate + H2O + 2 Oxidized ferredoxin (R08689, EC 1.17.7.1). Catalysed by (E)-4-hydroxy-3-methylbut-2-enyl-diphosphate synthase: CGSHiEE_01170. Alternatively: 1-Hydroxy-2-methyl-2-butenyl 4-diphosphate + H2O + Oxidized flavodoxin <=> 2-C-Methyl-D-erythritol 2,4-cyclodiphosphate + Reduced flavodoxin (R10859, EC 1.17.7.3). Catalysed by (E)-4-hydroxy-3-methylbut-2-enyl-diphosphate synthase: CGSHiEE_01170.
(7) 1-Hydroxy-2-methyl-2-butenyl 4-diphosphate <=> Isopentenyl diphosphate. 1-Hydroxy-2-methyl-2-butenyl 4-diphosphate + 2 Reduced ferredoxin + 2 H+ <=> Isopentenyl diphosphate + 2 Oxidized ferredoxin + H2O (R05884, EC 1.17.7.4). Catalysed by 4-hydroxy-3-methylbut-2-en-1-yl diphosphate reductase: ispH (CGSHiEE_06935).
(8) Isopentenyl diphosphate <=> Dimethylallyl diphosphate. Reaction R01123. No gene is listed for this step.

Formaldehyde assimilation, serine pathway (module M00346, partly present)
(1) Glycine <=> L-Serine. 5,10-Methylenetetrahydrofolate + Glycine + H2O <=> Tetrahydrofolate + L-Serine (R00945, EC 2.1.2.1). Catalysed by glycine hydroxymethyltransferase: CGSHiEE_07580.
(2) L-Serine <=> Hydroxypyruvate. Reaction R00588. No gene is listed for this step.
(3) Hydroxypyruvate <=> D-Glycerate. D-Glycerate + NAD+ <=> Hydroxypyruvate + NADH + H+ (R01388, EC 1.1.1.29). Catalysed by glycerate dehydrogenase: CGSHiEE_05360.
(4) D-Glycerate <=> 2-Phospho-D-glycerate. D-Glycerate + ATP <=> 2-Phospho-D-glycerate + ADP (R08572, EC 2.7.1.165). Catalysed by glycerate 2-kinase: CGSHiEE_02830.
(5) 2-Phospho-D-glycerate <=> Phosphoenolpyruvate. Reaction R00658 (CGSHiEE_07310), as in step 2 of module M00003.
(6) Phosphoenolpyruvate <=> Oxaloacetate. Orthophosphate + Oxaloacetate <=> H2O + Phosphoenolpyruvate + CO2 (R00345, EC 4.1.1.31). Catalysed by phosphoenolpyruvate carboxylase: CGSHiEE_05850.
(7) Oxaloacetate <=> (S)-Malate. Reaction R00342 (CGSHiEE_05985), as in step 7 of module M00011.
(8) (S)-Malate <=> L-Malyl-CoA. Reaction R01256. No gene is listed for this step.
(9) L-Malyl-CoA <=> Glyoxylate. Reaction R00473. No gene is listed for this step.
(10) Glyoxylate <=> Glycine. Reaction R00588. No gene is listed for this step.

Semi-phosphorylative Entner-Doudoroff pathway, gluconate => glycerate-3P (module M00308, partly present)
(1) D-Gluconic acid <=> 2-Dehydro-3-deoxy-D-gluconate. Reaction R01538. No gene is listed for this step.
(2) 2-Dehydro-3-deoxy-D-gluconate <=> 2-Dehydro-3-deoxy-6-phospho-D-gluconate. ATP + 2-Dehydro-3-deoxy-D-gluconate <=> ADP + 2-Dehydro-3-deoxy-6-phospho-D-gluconate (R01541, EC 2.7.1.45). Catalysed by 2-dehydro-3-deoxygluconokinase: CGSHiEE_03055.
(3) 2-Dehydro-3-deoxy-6-phospho-D-gluconate <=> D-Glyceraldehyde 3-phosphate + Pyruvate (R05605, EC 4.1.2.14). Catalysed by 2-dehydro-3-deoxyphosphogluconate aldolase / (4S)-4-hydroxy-2-oxoglutarate aldolase: CGSHiEE_03065.
(4) D-Glyceraldehyde 3-phosphate <=> 3-Phospho-D-glyceroyl phosphate. Reaction R01061 (CGSHiEE_03315), as in step 5 of module M00003.
(5) 3-Phospho-D-glyceroyl phosphate <=> 3-Phospho-D-glycerate. Reaction R01512 (pgk), as in step 4 of module M00003.

Adenine ribonucleotide degradation, AMP => Urate (module M00958, partly present)
(1) AMP <=> IMP. Reaction R00181. No gene is listed for this step.
(2) IMP <=> Inosine. IMP + H2O <=> Inosine + Orthophosphate (R01126, EC 3.1.3.5, 3.1.3.-). Catalysed by 5'/3'-nucleotidase: surE (CGSHiEE_08630); 5'-nucleotidase / UDP-sugar diphosphatase: CGSHiEE_02210; GMP/IMP 5'-nucleotidase: CGSHiEE_04680.
(3) From the substrate of step 1: AMP <=> Adenosine. AMP + H2O <=> Adenosine + Orthophosphate (R00183, EC 3.1.3.5). Catalysed by 5'/3'-nucleotidase: surE; 5'-nucleotidase / UDP-sugar diphosphatase: CGSHiEE_02210.
(4) Adenosine <=> Inosine. Adenosine + H2O <=> Inosine + Ammonia (R01560, EC 3.5.4.4). Catalysed by purine-nucleoside/S-methyl-5'-thioadenosine phosphorylase / adenosine deaminase: trmU (CGSHiEE_02405).
(5) Inosine <=> Hypoxanthine. Inosine + Orthophosphate <=> Hypoxanthine + alpha-D-Ribose 1-phosphate (R01863, EC 2.4.2.1). Catalysed by purine-nucleoside phosphorylase: deoD (CGSHiEE_00410); purine-nucleoside/S-methyl-5'-thioadenosine phosphorylase / adenosine deaminase: trmU.
(6) Hypoxanthine <=> Xanthine. Reaction R01768 or R01769. No gene is listed for this step.
(7) Xanthine <=> Urate. Reaction R02103 or R02107. No gene is listed for this step.

Phenylalanine biosynthesis, chorismate => phenylpyruvate => phenylalanine (module M00024, partly present)
(1) Chorismate <=> Prephenate (R01715, EC 5.4.99.5). Catalysed by chorismate mutase / prephenate dehydratase: CGSHiEE_06320; chorismate mutase / prephenate dehydrogenase: tyrA (CGSHiEE_04195).
(2) Prephenate <=> Phenylpyruvate. Prephenate <=> Phenylpyruvate + H2O + CO2 (R01373, EC 4.2.1.51). Catalysed by chorismate mutase / prephenate dehydratase: CGSHiEE_06320.
(3) Phenylpyruvate <=> L-Phenylalanine. L-Phenylalanine + 2-Oxoglutarate <=> Phenylpyruvate + L-Glutamate (R00694, EC 2.6.1.1, 2.6.1.9). Catalysed by aspartate aminotransferase: CGSHiEE_05750; histidinol-phosphate aminotransferase: CGSHiEE_00640.

Tyrosine biosynthesis, chorismate => HPP => tyrosine (module M00025, partly present)
(1) Chorismate <=> Prephenate. Reaction R01715 (CGSHiEE_06320, tyrA), as in step 1 of module M00024.
(2) Prephenate <=> 3-(4-Hydroxyphenyl)pyruvate. Prephenate + NAD+ <=> 3-(4-Hydroxyphenyl)pyruvate + CO2 + NADH + H+ (R01728, EC 1.3.1.12). Catalysed by chorismate mutase / prephenate dehydrogenase: tyrA.
(3) 3-(4-Hydroxyphenyl)pyruvate <=> L-Tyrosine. L-Tyrosine + 2-Oxoglutarate <=> 3-(4-Hydroxyphenyl)pyruvate + L-Glutamate (R00734, EC 2.6.1.1, 2.6.1.9). Catalysed by aspartate aminotransferase: CGSHiEE_05750; histidinol-phosphate aminotransferase: CGSHiEE_00640.

De novo pyrimidine biosynthesis, glutamine (+ PRPP) => UMP (module M00051, partly present)
(1) L-Glutamine <=> Carbamoyl phosphate. Reaction R00575. No gene is listed for this step.
(2) Carbamoyl phosphate <=> N-Carbamoyl-L-aspartate. Reaction R01397. No gene is listed for this step.
(3) N-Carbamoyl-L-aspartate <=> (S)-Dihydroorotate. Reaction R01993. No gene is listed for this step.
(4) (S)-Dihydroorotate <=> Orotate. (S)-Dihydroorotate + Quinone <=> Orotate + Hydroquinone (R01868, EC 1.3.5.2). Catalysed by dihydroorotate dehydrogenase: CGSHiEE_04585.
(5) Orotate + 5-Phospho-alpha-D-ribose 1-diphosphate <=> Orotidine 5'-phosphate. Orotidine 5'-phosphate + Diphosphate <=> Orotate + 5-Phospho-alpha-D-ribose 1-diphosphate (R01870, EC 2.4.2.10). Catalysed by orotate phosphoribosyltransferase: pyrE (CGSHiEE_01690).
(6) Orotidine 5'-phosphate <=> UMP. Orotidine 5'-phosphate <=> UMP + CO2 (R00965, EC 4.1.1.23). Catalysed by orotidine-5'-phosphate decarboxylase: CGSHiEE_03855.

C1-unit interconversion, prokaryotes (module M00140, partly present)
(1) Tetrahydrofolate <=> 5,10-Methylenetetrahydrofolate. Reaction R00945 (CGSHiEE_07580), as in step 1 of module M00346.
(2) 5,10-Methylenetetrahydrofolate <=> 5,10-Methenyltetrahydrofolate. 5,10-Methylenetetrahydrofolate + NADP+ <=> 5,10-Methenyltetrahydrofolate + NADPH (R01220, EC 1.5.1.5). Catalysed by methylenetetrahydrofolate dehydrogenase (NADP+) / methenyltetrahydrofolate cyclohydrolase: CGSHiEE_02020.
(3) 5,10-Methenyltetrahydrofolate <=> 10-Formyltetrahydrofolate. 5,10-Methenyltetrahydrofolate + H2O <=> 10-Formyltetrahydrofolate + H+ (R01655, EC 3.5.4.9). Catalysed by methylenetetrahydrofolate dehydrogenase (NADP+) / methenyltetrahydrofolate cyclohydrolase: CGSHiEE_02020.
(4) 10-Formyltetrahydrofolate <=> Tetrahydrofolate. Reaction R00943. No gene is listed for this step.

Isoleucine biosynthesis, pyruvate => 2-oxobutanoate (module M00535, partly present)
(1) Pyruvate <=> (R)-2-Methylmalate. Reaction R07399. No gene is listed for this step.
(2) (R)-2-Methylmalate <=> 2-Methylmaleate. (R)-2-Methylmalate <=> 2-Methylmaleate + H2O (R03896, EC 4.2.1.35). Catalysed by 3-isopropylmalate/(R)-2-methylmalate dehydratase large subunit: CGSHiEE_07025; 3-isopropylmalate/(R)-2-methylmalate dehydratase small subunit: leuD.
(3) 2-Methylmaleate <=> D-erythro-3-Methylmalate. 2-Methylmaleate + H2O <=> D-erythro-3-Methylmalate (R03898, EC 4.2.1.35). Catalysed by 3-isopropylmalate/(R)-2-methylmalate dehydratase large subunit: CGSHiEE_07025; 3-isopropylmalate/(R)-2-methylmalate dehydratase small subunit: leuD.
(4) D-erythro-3-Methylmalate <=> 2-Oxobutanoate. 2-Oxobutanoate + CO2 + NADH + H+ <=> D-erythro-3-Methylmalate + NAD+ (R00994, EC 1.1.1.85). Catalysed by 3-isopropylmalate dehydrogenase: CGSHiEE_07030.

Dissimilatory nitrate reduction, nitrate => ammonia (module M00530, partly present)
(1) Nitrate <=> Nitrite. Nitrite + Acceptor + H2O <=> Nitrate + Reduced acceptor (R00798, EC 1.7.99.-). Catalysed by nitrate reductase (cytochrome): CGSHiEE_01280; nitrate reductase (cytochrome), electron transfer subunit: adk (CGSHiEE_01265). Alternatively: 2 Ferrocytochrome + Nitrate <=> 2 Ferricytochrome + Nitrite + H2O (R03071, EC 1.9.6.1). Catalysed by nitrate reductase (cytochrome): CGSHiEE_01280.
(2) Nitrite <=> Ammonia. Ammonia + 2 H2O + 6 Ferricytochrome c <=> Nitrite + 6 Ferrocytochrome c + 6 H+ (R05712, EC 1.7.2.2). Catalysed by nitrite reductase (cytochrome c-552): nrfA (CGSHiEE_06735).

Cysteine biosynthesis, methionine => cysteine (module M00609, partly present)
(1) L-Methionine <=> S-Adenosyl-L-methionine. Orthophosphate + Diphosphate + S-Adenosyl-L-methionine <=> ATP + L-Methionine + H2O (R00177, EC 2.5.1.6). Catalysed by S-adenosylmethionine synthetase: CGSHiEE_06180.
(2) S-Adenosyl-L-methionine <=> S-Adenosyl-L-homocysteine. Reaction R10404. No gene is listed for this step.
(3) S-Adenosyl-L-homocysteine <=> S-Ribosyl-L-homocysteine. S-Adenosyl-L-homocysteine + H2O <=> S-Ribosyl-L-homocysteine + Adenine (R00194, EC 3.2.2.9). Catalysed by adenosylhomocysteine nucleosidase: CGSHiEE_05950.
(4) S-Ribosyl-L-homocysteine <=> L-Homocysteine. S-Ribosyl-L-homocysteine <=> (S)-4,5-Dihydroxypentane-2,3-dione + L-Homocysteine (R01291, EC 4.4.1.21). Catalysed by S-ribosylhomocysteine lyase: CGSHiEE_00530.
(5) L-Homocysteine <=> L-Cystathionine. Reaction R10305. No gene is listed for this step.
(6) L-Cystathionine <=> L-Cysteine. Reaction R01001. No gene is listed for this step.

Glycogen biosynthesis, glucose-1P => glycogen/starch (module M00854, partly present)
(1) D-Glucose 1-phosphate <=> UDP-glucose. UTP + D-Glucose 1-phosphate <=> Diphosphate + UDP-glucose (R00289, EC 2.7.7.9). Catalysed by UTP--glucose-1-phosphate uridylyltransferase: CGSHiEE_08000.
(2) UDP-glucose <=> Amylose. Reaction R00292. No gene is listed for this step.
(3) From the substrate of step 1: D-Glucose 1-phosphate <=> ADP-glucose. ATP + D-Glucose 1-phosphate <=> Diphosphate + ADP-glucose (R00948, EC 2.7.7.27). Catalysed by glucose-1-phosphate adenylyltransferase: glgC (CGSHiEE_04325).
(4) ADP-glucose <=> Amylose. ADP-glucose + Amylose <=> ADP + Amylose (R02421, EC 2.4.1.21). Catalysed by starch synthase: CGSHiEE_04330.
(5) Amylose <=> Starch. Reaction R02110. No gene is listed for this step.

Thiamine biosynthesis, archaea, AIR (+ NAD+) => TMP/TPP (module M00896, partly present)
(1) Glycine + NAD+ <=> ADP-5-ethyl-4-methylthiazole-2-carboxylate. Reaction R12026. No gene is listed for this step.
(2) ADP-5-ethyl-4-methylthiazole-2-carboxylate <=> 2-(2-Carboxy-4-methylthiazol-5-yl)ethyl phosphate. Reaction R10711. No gene is listed for this step.
(3) New starting compound: Aminoimidazole ribotide <=> 4-Amino-2-methyl-5-(phosphooxymethyl)pyrimidine. Reaction R03472. No gene is listed for this step.
(4) 4-Amino-2-methyl-5-(phosphooxymethyl)pyrimidine <=> 4-Amino-5-hydroxymethyl-2-methylpyrimidine diphosphate. Reaction R04509 (CGSHiEE_00915), as in step 3 of module M00899.
(5) 4-Amino-5-hydroxymethyl-2-methylpyrimidine diphosphate + 2-(2-Carboxy-4-methylthiazol-5-yl)ethyl phosphate <=> Thiamin monophosphate. 4-Amino-5-hydroxymethyl-2-methylpyrimidine diphosphate + 2-(2-Carboxy-4-methylthiazol-5-yl)ethyl phosphate <=> Thiamin monophosphate + Diphosphate + CO2 (R10712, EC 2.5.1.3). Catalysed by thiamine-phosphate pyrophosphorylase: thiE.
(6) Thiamin monophosphate <=> Thiamin diphosphate. ATP + Thiamin monophosphate <=> ADP + Thiamin diphosphate (R00617, EC 2.7.4.16). Catalysed by thiamine-monophosphate kinase: CGSHiEE_05150.

C10-C20 isoprenoid biosynthesis, bacteria (module M00364, partly present)
(1) Dimethylallyl diphosphate + Isopentenyl diphosphate <=> Geranyl diphosphate. Dimethylallyl diphosphate + Isopentenyl diphosphate <=> Diphosphate + Geranyl diphosphate (R01658, EC 2.5.1.1). Catalysed by farnesyl diphosphate synthase: CGSHiEE_04790.
(2) Geranyl diphosphate + Isopentenyl diphosphate <=> trans,trans-Farnesyl diphosphate. Geranyl diphosphate + Isopentenyl diphosphate <=> Diphosphate + trans,trans-Farnesyl diphosphate (R02003, EC 2.5.1.10). Catalysed by farnesyl diphosphate synthase: CGSHiEE_04790.
(3) trans,trans-Farnesyl diphosphate + Isopentenyl diphosphate <=> Geranylgeranyl diphosphate. Reaction R02061. No gene is listed for this step.

Arginine biosynthesis, ornithine => arginine (module M00844, partly present)
(1) Carbamoyl phosphate + L-Ornithine <=> L-Citrulline. Reaction R01398. No gene is listed for this step.
(2) L-Citrulline + L-Aspartate <=> N-(L-Arginino)succinate. ATP + L-Citrulline + L-Aspartate <=> AMP + Diphosphate + N-(L-Arginino)succinate (R01954, EC 6.3.4.5). Catalysed by argininosuccinate synthase: CGSHiEE_03415.
(3) N-(L-Arginino)succinate <=> L-Arginine + Fumarate. N-(L-Arginino)succinate <=> Fumarate + L-Arginine (R01086, EC 4.3.2.1). Catalysed by argininosuccinate lyase: CGSHiEE_08005.

Guanine ribonucleotide degradation, GMP => Urate (module M00959, partly present)
(1) GMP <=> Guanosine. GMP + H2O <=> Guanosine + Orthophosphate (R01227, EC 3.1.3.5, 3.1.3.-). Catalysed by 5'/3'-nucleotidase: surE; 5'-nucleotidase / UDP-sugar diphosphatase: CGSHiEE_02210; GMP/IMP 5'-nucleotidase: CGSHiEE_04680.
(2) Guanosine <=> Guanine. Guanosine + Orthophosphate <=> Guanine + alpha-D-Ribose 1-phosphate (R02147, EC 2.4.2.1). Catalysed by purine-nucleoside phosphorylase: deoD; purine-nucleoside/S-methyl-5'-thioadenosine phosphorylase / adenosine deaminase: trmU.
(3) Guanine <=> Xanthine. Reaction R01676. No gene is listed for this step.
(4) Xanthine <=> Urate. Reaction R02103 or R02107. No gene is listed for this step.

GDP-DDmanHep biosynthesis, sedoheptulose-7P => GDP-DDmanHep (module M01028, partly present)
(1) Sedoheptulose 7-phosphate <=> D-glycero-alpha-D-manno-Heptose 7-phosphate (R09769, EC 5.3.1.28). Catalysed by D-sedoheptulose 7-phosphate isomerase: gmhA.
(2) D-glycero-alpha-D-manno-Heptose 7-phosphate <=> D-glycero-alpha-D-manno-Heptose 1,7-bisphosphate. Reaction R09770. No gene is listed for this step.
(3) D-glycero-alpha-D-manno-Heptose 1,7-bisphosphate <=> D-glycero-alpha-D-manno-Heptose 1-phosphate. D-glycero-alpha-D-manno-Heptose 1,7-bisphosphate + H2O <=> D-glycero-alpha-D-manno-Heptose 1-phosphate + Orthophosphate (R09771, EC 3.1.3.83). Catalysed by D-glycero-D-manno-heptose 1,7-bisphosphate phosphatase: CGSHiEE_02095.
(4) D-glycero-alpha-D-manno-Heptose 1-phosphate <=> GDP-D-glycero-alpha-D-manno-heptose. Reaction R09772. No gene is listed for this step.

Further reactions
* 2-Oxoglutarate <=> L-Glutamate. L-Glutamate + NADP+ + H2O <=> 2-Oxoglutarate + Ammonia + NADPH + H+ (R00248, EC 1.4.1.4). Catalysed by glutamate dehydrogenase (NADP+): CGSHiEE_02310.
* D-Erythrose 4-phosphate + Glycerone phosphate <=> Sedoheptulose 1,7-bisphosphate. Sedoheptulose 1,7-bisphosphate <=> Glycerone phosphate + D-Erythrose 4-phosphate (R01829, EC 4.1.2.13). Catalysed by fructose-bisphosphate aldolase, class II: CGSHiEE_00370.
* 5'-Methylthioadenosine <=> 5-Methylthio-D-ribose. 5'-Methylthioadenosine + H2O <=> Adenine + 5-Methylthio-D-ribose (R01401, EC 3.2.2.9). Catalysed by adenosylhomocysteine nucleosidase: CGSHiEE_05950.
* 5'-Methylthioadenosine <=> S-Methyl-5-thio-D-ribose 1-phosphate. 5'-Methylthioadenosine + Orthophosphate <=> Adenine + S-Methyl-5-thio-D-ribose 1-phosphate (R01402, EC 2.4.2.28). Catalysed by purine-nucleoside/S-methyl-5'-thioadenosine phosphorylase / adenosine deaminase: trmU.
* Uroporphyrinogen III <=> Precorrin 2. 2 S-Adenosyl-L-methionine + Uroporphyrinogen III <=> 2 S-Adenosyl-L-homocysteine + Precorrin 2 (R03194, EC 2.1.1.107). Catalysed by uroporphyrin-III C-methyltransferase: CGSHiEE_01990.
* L-Glutamate <=> L-Glutamyl-tRNA(Glu). tRNA(Glu) + L-Glutamate + ATP <=> L-Glutamyl-tRNA(Glu) + Diphosphate + AMP (R05578, EC 6.1.1.17). Catalysed by glutamyl-tRNA synthetase: gltX (CGSHiEE_01680).
* Protoporphyrin <=> Heme. Protoporphyrin + Fe2+ <=> Heme + 2 H+ (R00310, EC 4.98.1.1). Catalysed by protoporphyrin/coproporphyrin ferrochelatase: CGSHiEE_06240.
* 2-Phosphoglycolate <=> Glycolate. 2-Phosphoglycolate + H2O <=> Glycolate + Orthophosphate (R01334, EC 3.1.3.18). Catalysed by phosphoglycolate phosphatase: CGSHiEE_00140.
* Glycine <=> Ammonia. Glycine + Tetrahydrofolate + NAD+ <=> 5,10-Methylenetetrahydrofolate + Ammonia + CO2 + NADH + H+ (R01221, EC 1.4.1.27). Catalysed by dihydrolipoyl dehydrogenase: CGSHiEE_03895.
* Uridine <=> alpha-D-Ribose 1-phosphate. Uridine + Orthophosphate <=> Uracil + alpha-D-Ribose 1-phosphate (R01876, EC 2.4.2.3). Catalysed by uridine phosphorylase: CGSHiEE_01655.
* D-Ribulose 1-phosphate <=> Glycerone phosphate. D-Ribulose 1-phosphate <=> Glycerone phosphate + Glycolaldehyde (R12696, EC 4.1.2.17). Catalysed by L-fuculose-phosphate aldolase: CGSHiEE_02035.
* Adenylyl-[sulfur-carrier protein] <=> Thiocarboxy-[sulfur-carrier protein]. [Enzyme]-S-sulfanylcysteine + Adenylyl-[sulfur-carrier protein] + Reduced acceptor <=> AMP + Thiocarboxy-[sulfur-carrier protein] + [Enzyme]-cysteine + Acceptor (R07461, EC 2.8.1.4). Catalysed by tRNA uracil 4-sulfurtransferase: CGSHiEE_04780.
* D-Xylulose <=> D-Xylulose 5-phosphate. ATP + D-Xylulose <=> ADP + D-Xylulose 5-phosphate (R01639, EC 2.7.1.17). Catalysed by xylulokinase: rfaD (CGSHiEE_06485).
* Coproporphyrin III <=> Fe-coproporphyrin III. Fe-coproporphyrin III + 2 H+ <=> Coproporphyrin III + Fe2+ (R11329, EC 4.99.1.9). Catalysed by protoporphyrin/coproporphyrin ferrochelatase: CGSHiEE_06240.
* L-Leucine <=> 4-Methyl-2-oxopentanoate. L-Leucine + 2-Oxoglutarate <=> 4-Methyl-2-oxopentanoate + L-Glutamate (R01090, EC 2.6.1.42). Catalysed by branched-chain amino acid aminotransferase: CGSHiEE_06075.
* D-Mannose 6-phosphate <=> D-Mannose 1-phosphate (R01818, EC 5.4.2.8). Catalysed by phosphomannomutase: CGSHiEE_08405.
* Oxaloacetate <=> L-Aspartate. L-Aspartate + 2-Oxoglutarate <=> Oxaloacetate + L-Glutamate (R00355, EC 2.6.1.1). Catalysed by aspartate aminotransferase: CGSHiEE_05750.
* Pyruvate <=> L-Alanine. L-Alanine + 2-Oxoglutarate <=> Pyruvate + L-Glutamate (R00258, EC 2.6.1.2). Catalysed by alanine-synthesizing transaminase: CGSHiEE_01630.
* Anthraniloyl-CoA <=> 2-Methylquinolin-4-ol. Anthraniloyl-CoA + 2 Malonyl-CoA <=> 2-Methylquinolin-4-ol + 3 CO2 + 3 CoA (R12049, EC 2.3.1.-). Catalysed by acyl carrier protein: acpP (CGSHiEE_02515).
* Indoleglycerol phosphate <=> Indole. Indoleglycerol phosphate <=> Indole + D-Glyceraldehyde 3-phosphate (R02340, EC 4.2.1.20). Catalysed by tryptophan synthase alpha chain: CGSHiEE_04745; tryptophan synthase beta chain: CGSHiEE_04740.
* D-4'-Phosphopantothenate <=> (R)-4'-Phosphopantothenoyl-L-cysteine. CTP + D-4'-Phosphopantothenate + L-Cysteine <=> CMP + Diphosphate + (R)-4'-Phosphopantothenoyl-L-cysteine (R04231, EC 6.3.2.5). Catalysed by phosphopantothenoylcysteine decarboxylase / phosphopantothenate---cysteine ligase: CGSHiEE_07195.
* (R)-4'-Phosphopantothenoyl-L-cysteine <=> Pantetheine 4'-phosphate. (R)-4'-Phosphopantothenoyl-L-cysteine <=> Pantetheine 4'-phosphate + CO2 (R03269, EC 4.1.1.36). Catalysed by phosphopantothenoylcysteine decarboxylase / phosphopantothenate---cysteine ligase: CGSHiEE_07195.
* Pantetheine 4'-phosphate <=> Dephospho-CoA. ATP + Pantetheine 4'-phosphate <=> Diphosphate + Dephospho-CoA (R03035, EC 2.7.7.3). Catalysed by pantetheine-phosphate adenylyltransferase: CGSHiEE_08945.
